One subsystem of AGORA2 Cronobacter sakazakii 2151, a genome-scale metabolic model of Cronobacter sakazakii 2151, version 2.01: 29 reactions and 26 genes.

reaction | equation | compartment | EC | gene rule | PMID
S-Adenosyl-L-methionine:zymosterol C-methyltransferase | S-Adenosyl-L-methionine + zymosterol <-> S-Adenosyl-L-homocysteine + Fecosterol + H+ | cytosol | - | UOI_RS0117730 or WP_004385954.1 | -
S-Adenosyl-L-methionine: Cycloartenol Methyltransferase | S-Adenosyl-L-methionine + Cycloartenol <-> 24-Methylenecycloartanol + S-Adenosyl-L-homocysteine + H+ | cytosol | - | UOI_RS0117730 or WP_004385954.1 | -
S-Adenosyl-L-methionine:cytochrome-c-L-lysine N6-methyltransferase | Protein N6,N6-dimethyl-L-lysine + S-Adenosyl-L-methionine <-> Protein N6,N6,N6-trimethyl-L-lysine + S-Adenosyl-L-homocysteine | cytosol | - | UOI_RS0115370 | -
S-Adenosyl-L-methionine:calmodulin-L-lysine N6-methyltransferase | S-Adenosyl-L-methionine + Calmodulin L-lysine <-> S-Adenosyl-L-homocysteine + Calmodulin N6-methyl-L-lysine + H+ | cytosol | - | UOI_RS0115370 | -
S-adenosyl-L-methionine:16-methoxy-2,3-dihydro-3-hydroxytabersonine N-methyltransferase | 16-Methoxy-2,3-dihydro-3-hydroxytabersonine + S-Adenosyl-L-methionine <-> S-Adenosyl-L-homocysteine + Deacetoxyvindoline + H+ | cytosol | - | WP_004387650.1 or UOI_RS0106035 | -
S-Adenosyl-L-methionine:5,7,4-trihydroxyflavone 4-O-methyltransferase | S-Adenosyl-L-methionine + Apigenin <-> Acacetin + S-Adenosyl-L-homocysteine + H+ | cytosol | - | cfa or UOI_RS0115315 or UOI_RS0111145 | -
UDP-glucose:cyanidin 3-O-rutinoside 5-O-beta-D-glucosyltransferase | Cyanidin 3-O-rhamnosylglucoside + UDPglucose <-> Cyanidin 3-O-rutinoside 5-O-beta-D-glucoside + H+ + UDP | cytosol | - | UOI_RS0111950 | -
2,7-dihydroxy-4-methoxyisoflavanone hydro-lyase | 2,7-Dihydroxy-4-methoxyisoflavanone <-> Formononetin + H2O | cytosol | - | WP_004388198.1 | -
hydroxycinnamoyl-CoA:anthocyanidin 3,5-diglucoside 5-O-glucoside-6-O-hydroxycinnamoyltransferase | Caffeoyl-CoA + Pelargonidin 3,5-di-beta-D-glucoside <-> CoA + H+ + Pelargonidin 3-glucoside 5-caffeoylglucoside | cytosol | - | UOI_RS0102415 | -
hydroxycinnamoyl-CoA:anthocyanidin 3,5-diglucoside 5-O-glucoside-6-O-hydroxycinnamoyltransferase | Caffeoyl-CoA + Delphinidin 3,5-diglucoside <-> CoA + Delphinidin 3-glucoside 5-caffoyl-glucoside + H+ | cytosol | - | UOI_RS0102415 | -
hydroxycinnamoyl-CoA:anthocyanidin 3,5-diglucoside 5-O-glucoside-6-O-hydroxycinnamoyltransferase | 4-coumaroyl-CoA(4-) + Pelargonidin 3,5-di-beta-D-glucoside <-> Pelargonidin 3-O-beta-D-glucoside 5-O-(6-coumaroyl-beta-D-glucoside) + CoA | cytosol | - | UOI_RS0102415 | -
hydroxycinnamoyl-CoA:anthocyanidin 3,5-diglucoside 5-O-glucoside-6-O-hydroxycinnamoyltransferase | 4-coumaroyl-CoA(4-) + Delphinidin 3,5-diglucoside <-> Delphinidin 3-O-beta-D-glucoside 5-O-(6-coumaroyl-beta-D-glucoside) + CoA | cytosol | - | UOI_RS0102415 | -
hydroxycinnamoyl-CoA:anthocyanidin 3,5-diglucoside 5-O-glucoside-6-O-hydroxycinnamoyltransferase | Caffeoyl-CoA + Cyanin <-> Cyanidin 3-glucoside 5-caffeoylglucoside + CoA + H+ | cytosol | - | UOI_RS0102415 | -
hydroxycinnamoyl-CoA:anthocyanidin 3,5-diglucoside 5-O-glucoside-6-O-hydroxycinnamoyltransferase | 4-coumaroyl-CoA(4-) + Cyanin <-> Cyanidin 3-O-beta-D-glucoside 5-O-(6-coumaroyl-beta-D-glucoside) + CoA | cytosol | - | UOI_RS0102415 | -
2-hydroxy-2,3-dihydrogenistein hydro-lyase (genistein-forming) | 2-Hydroxy-2,3-dihydrogenistein <-> Genistein + H2O | cytosol | - | WP_004388198.1 | -
Kievitone-hydrate hydro-lyase | Kievitone hydrate <-> H2O + Kievitone | cytosol | - | UOI_RS0112855 | -
Malonyl-CoA:anthranilate N-malonyltransferase | anthranilate + Malonyl-CoA <-> CoA + N-Malonylanthranilate | cytosol | - | WP_004386142.1 or UOI_RS0106145 | -
(R)-mandelate:NAD+ 2-oxidoreductase | NAD+ + (R)-Mandelate <-> Benzoylformate + H+ + NADH | cytosol | - | WP_004388554.1 or asd or UOI_RS0101165 | -
UDP-glucose:pelargonidin 3-O-rutinoside 5-O-beta-D-glucosyltransferase | Pelargonidin 3-O-rutinoside + UDPglucose <-> H+ + Pelargonidin 3-rutinoside-5-glucopyranoside + UDP | cytosol | - | UOI_RS0111950 | -
quercetin:oxygen 2,3-oxidoreductase (decyclizing) | O2 + Quercetin <-> 2-Protocatechoylphloroglucinolcarboxylate + carbon monoxide | cytosol | - | CsakCS931_RS17420 | -
(R)-(+)-Citronellal:NAD+ Oxidoreductase | H2O + NAD+ + (R)-(+)-Citronellal <-> Citronellate + 2 H+ + NADH | cytosol | - | asd or WP_004388554.1 or UOI_RS0101165 | -
(S)-(-)-Citronellal:NAD+ Oxidoreductase | H2O + NAD+ + (S)-3,7-Dimethyloct-6-enal <-> Citronellate + 2 H+ + NADH | cytosol | - | UOI_RS0101165 or WP_004388554.1 or asd | -
UDPglucose:trans-cinnamate beta-D-glucosyltransferase | trans-Cinnamate + UDPglucose <-> trans-Cinnamoyl beta-D-glucoside + UDP | cytosol | - | wecG | -
2,7,4-trihydroxyisoflavanone hydro-lyase (daidzein-forming) | 2,7,4-Trihydroxyisoflavanone <-> Daidzein + H2O | cytosol | - | WP_004388198.1 | -
thiomorpholine-3-carboxylate:NADP+ 5,6-oxidoreductase | NADP+ + Thiomorpholine 3-carboxylate <-> 3,4-Dehydrothiomorpholine-3-carboxylate + H+ + NADPH | cytosol | - | UOI_RS0109305 | -
thiomorpholine-3-carboxylate:NAD+ 5,6-oxidoreductase | NAD+ + Thiomorpholine 3-carboxylate <-> 3,4-Dehydrothiomorpholine-3-carboxylate + H+ + NADH | cytosol | - | UOI_RS0109305 | -
UDPglucose:gibberellin 2-O-beta-D-glucosyltransferase | Gibberellin 3 + UDPglucose <-> Gibberellin 2-O-beta-D-glucoside + H+ + UDP | cytosol | - | WP_071601440.1 | -
violaxanthin-neoxanthin isomerase (epoxide-opening) | Violaxanthin <-> Neoxanthin | cytosol | - | UOI_RS0108415 or WP_007854589.1 or UOI_RS0119355 or UOI_RS0105370 or UOI_RS0119830 | -
violaxanthin-neoxanthin isomerase (epoxide-opening) | 9-cis-Neoxanthin <-> 9-cis-Violaxanthin | cytosol | - | WP_007854589.1 or UOI_RS0108415 or UOI_RS0119830 or UOI_RS0119355 or UOI_RS0105370 | -

Genes: UOI_RS0117730, WP_004385954.1, UOI_RS0115370, UOI_RS0111950, WP_004388198.1, UOI_RS0102415, UOI_RS0112855, WP_004386142.1, UOI_RS0106145, WP_004387650.1, UOI_RS0106035, WP_004388554.1, asd, UOI_RS0101165, CsakCS931_RS17420, cfa, UOI_RS0115315, UOI_RS0111145, wecG, UOI_RS0109305, WP_071601440.1, UOI_RS0108415, WP_007854589.1, UOI_RS0119355, UOI_RS0105370, UOI_RS0119830

Subsystem: Flavonoid, isoflavonoid, and polyphenol metabolism